Cardiolipin Biosynthesis CL(16:1(9Z)/16:1(9Z)/22:6(4Z,7Z,10Z,13Z,16Z,19Z)/16:0) (SMP0093063, PW094084)

Organism: Rattus norvegicus
Category: Metabolic

Summary
Cardiolipin (CL) is an important component of the inner mitochondrial membrane where it constitutes about 20% of the total lipid composition. It is essential for the optimal function of numerous enzymes that are involved in mitochondrial energy metabolism (Wikipedia). Cardiolipin biosynthesis occurs mainly in the mitochondria, but there also exists an alternative synthesis route for CDP-diacylglycerol that takes place in the endoplasmic reticulum. This second route may supplement this pathway. All membrane-localized enzymes are coloured dark green in the image. First, dihydroxyacetone phosphate (or glycerone phosphate) from glycolysis is used by the cytosolic enzyme glycerol-3-phosphate dehydrogenase [NAD(+)] to synthesize sn-glycerol 3-phosphate. Second, the mitochondrial outer membrane enzyme glycerol-3-phosphate acyltransferase esterifies an acyl-group to the sn-1 position of sn-glycerol 3-phosphate to form 1-acyl-sn-glycerol 3-phosphate (lysophosphatidic acid or LPA). Third, the enzyme 1-acyl-sn-glycerol-3-phosphate acyltransferase converts LPA into phosphatidic acid (PA or 1,2-diacyl-sn-glycerol 3-phosphate) by esterifying an acyl-group to the sn-2 position of the glycerol backbone. PA is then transferred to the inner mitochondrial membrane to continue cardiolipin synthesis. Fourth, magnesium-dependent phosphatidate cytidylyltransferase catalyzes the conversion of PA into CDP-diacylglycerol. Fifth, CDP-diacylglycerol--glycerol-3-phosphate 3-phosphatidyltransferase synthesizes phosphatidylglycerophosphate (PGP). Sixth, phosphatidylglycerophosphatase and protein-tyrosine phosphatase dephosphorylates PGP to form phosphatidylglycerol (PG). Last, cardiolipin synthase catalyzes the synthesis of cardiolipin by transferring a phosphatidyl group from a second CDP-diacylglycerol to PG. It requires a divalent metal cation cofactor.

Proteins
Phosphatidate cytidylyltransferase (Cds2, G3V8W2); Phosphatidylglycerophosphatase and protein-tyrosine phosphatase 1 (Ptpmt1, G3V7B6); CDP-diacylglycerol--glycerol-3-phosphate 3-phosphatidyltransferase (Pgs1, D4A5W8); Cardiolipin synthase (CMP-forming) (Crls1, Q5U2V5); Glycerol-3-phosphate dehydrogenase [NAD(+)] (Gpd1l, D3ZAP9); Glycerol-3-phosphate acyltransferase 2, mitochondrial (Gpat2, D3ZI76); 1-acylglycerol-3-phosphate O-acyltransferase 1

Metabolites
CDP-DG(16:1(9Z)/16:1(9Z)); CDP-DG(22:6(4Z,7Z,10Z,13Z,16Z,19Z)/16:0); CL(16:1(9Z)/16:1(9Z)/22:6(4Z,7Z,10Z,13Z,16Z,19Z)/16:0); Coenzyme A; Cytidine monophosphate; Cytidine triphosphate; Dihydroxyacetone phosphate; Glycerol 3-phosphate; Hydrogen Ion; LPA(16:1(9Z)/0:0); NAD; NADH; PA(16:1(9Z)/16:1(9Z)); PG(16:1(9Z)/16:1(9Z)); PGP(16:1(9Z)/16:1(9Z)); Palmitoleyl-CoA; Phosphate; Pyrophosphate; Water

Reactions
1. NADH + Dihydroxyacetone phosphate + Hydrogen Ion => NAD + Glycerol 3-phosphate; catalysed by Glycerol-3-phosphate dehydrogenase [NAD(+)], cytoplasmic (Gpd1l)
2. Palmitoleyl-CoA + Glycerol 3-phosphate => Coenzyme A + LPA(16:1(9Z)/0:0); catalysed by Glycerol-3-phosphate acyltransferase 2, mitochondrial (Gpat2)
3. LPA(16:1(9Z)/0:0) + Palmitoleyl-CoA => Coenzyme A + PA(16:1(9Z)/16:1(9Z)); catalysed by 1-acylglycerol-3-phosphate O-acyltransferase 1
4. Transport: PA(16:1(9Z)/16:1(9Z)) [Mitochondrial Outer Membrane] => PA(16:1(9Z)/16:1(9Z)) [Mitochondrial Inner Membrane]
5. Cytidine triphosphate + PA(16:1(9Z)/16:1(9Z)) => CDP-DG(16:1(9Z)/16:1(9Z)) + Pyrophosphate; catalysed by Phosphatidate cytidylyltransferase (Cds2); EC 2.7.7.41
6. CDP-DG(16:1(9Z)/16:1(9Z)) + Glycerol 3-phosphate => Cytidine monophosphate + PGP(16:1(9Z)/16:1(9Z)); catalysed by CDP-diacylglycerol--glycerol-3-phosphate 3-phosphatidyltransferase (Pgs1); EC 2.7.8.5
7. PGP(16:1(9Z)/16:1(9Z)) + Water => PG(16:1(9Z)/16:1(9Z)) + Phosphate; catalysed by Phosphatidylglycerophosphatase and protein-tyrosine phosphatase 1 (Ptpmt1)
8. PG(16:1(9Z)/16:1(9Z)) + CDP-DG(22:6(4Z,7Z,10Z,13Z,16Z,19Z)/16:0) => Cytidine monophosphate + CL(16:1(9Z)/16:1(9Z)/22:6(4Z,7Z,10Z,13Z,16Z,19Z)/16:0); catalysed by Cardiolipin synthase (CMP-forming) (Crls1)

Linked pathways
Glycolysis via Dihydroxyacetone phosphate